One subsystem of 698955.3 (emmamglass/bacterialvaginosis_interactions), a genome-scale metabolic model of Gardnerella vaginalis 55152: 3 reactions and 5 genes.
The model file names no subsystems; reactions are grouped by the subsystem or pathway that their identifiers have in BiGG, VMH, KEGG or MetaCyc, so a group may be only a fragment of its pathway.
Gene identifiers with a prefix, such as gvh:HMPREF9231_0806, appear to be sequence matches in KEGG and can belong to other species.

reaction | equation | compartment | EC | gene rule | PMID
ATP:carbamate phosphotransferase | Carbamate + ATP ⇌ ADP + Carbamoylphosphate | cytosol | 2.7.2.2 | gvh:HMPREF9231_0806 or gvh:HMPREF9231_0807 or haxi:HAALTHF_04080n | -
reduced ferredoxin:dinitrogen oxidoreductase (ATP-hydrolysing) | N2 + 16 H2O + 16 ATP + 8 Reducedferredoxin ⇌ H2 + 16 ADP + 16 Phosphate + 2 NH3 + 6 H+ + 8 Oxidizedferredoxin | cytosol | 1.18.6.1 | cyp:PCC8801_1785 | -
ammonium-hydroxide:NADP+ oxidoreductase | Nitrite + 3 NADH + 4 H+ → NH4OH + H2O + 3 NAD | cytosol | 1.7.1.4 | mah:MEALZ_2286 | -

Subsystem: Nitrogen metabolism